filtered-Reactions.tbl (DriesClose/Validation-PaRMMoSaHN): PEPTIDOGLYCANSYN-PWY2
Organism: an organism or community that the file does not name
12 reactions and 9 genes.

- Phosphoenolpyruvate + UDP-N-acetylglucosamine → Phosphate + UDP-N-acetylglucosamine enolpyruvate in the cytosol. Phosphoenolpyruvate:UDP-N-acetyl-D-glucosamine 1-carboxyvinyl-transferase (EC 2.5.1.7), encoded by HFBJIN_02390 or HFBJIN_26170.
- H+ + NADH + UDP-N-acetylglucosamine enolpyruvate → NAD + UDP-MurNAc in the cytosol. UDP-N-acetylmuramate:NADP+ oxidoreductase (EC 1.3.1.98, 1.1.1.158), encoded by HFBJIN_24705.
- ATP + L-Alanine + UDP-MurNAc → Phosphate + H+ + ADP + UDP-N-acetylmuramoyl-L-alanine in the cytosol. UDP-N-acetylmuramate:L-alanine ligase (ADP-forming) (EC 6.3.2.8), encoded by HFBJIN_00440.
- ATP + D-Glutamate + UDP-N-acetylmuramoyl-L-alanine → Phosphate + H+ + ADP + UDP-N-acetylmuramoyl-L-alanyl-D-glutamate in the cytosol. UDP-N-acetylmuramoyl-L-alanine:D-glutamate ligase(ADP-forming) (EC 6.3.2.9), encoded by HFBJIN_00660.
- ATP + meso-2,6-Diaminopimelate + UDP-N-acetylmuramoyl-L-alanyl-D-glutamate → Phosphate + H+ + ADP + UDP-N-acetylmuramoyl-L-alanyl-D-gamma-glutamyl-meso-2-6-diaminopimelate in the cytosol. UDP-N-acetylmuramoyl-L-alanyl-D-glutamate:(L)-meso-2,6-diaminoheptanedioate gamma-ligase (ADP-forming) (EC 6.3.2.13), encoded by HFBJIN_07295.
- ATP + UDP-N-acetylmuramoyl-L-alanyl-D-gamma-glutamyl-meso-2-6-diaminopimelate + Ala-Ala → Phosphate + H+ + ADP + UDP-N-acetylmuramoyl-L-alanyl-D-glutamyl-6-carboxy-L-lysyl-D-alanyl- D-alanine in the cytosol. UDP-N-acetylmuramoyl-L-alanyl-D-glutamyl-meso-2,6-diaminoheptanedioate:D-alanyl-D-alanine ligase(ADP-forming) (EC 6.3.2.10), encoded by HFBJIN_08555.
- UDP-N-acetylmuramoyl-L-alanyl-D-glutamyl-6-carboxy-L-lysyl-D-alanyl- D-alanine + Undecaprenylphosphate ⇌ UMP + Undecaprenyl-diphospho-N-acetylmuramoyl-L-alanyl-D-glutamyl-meso-2-6-diaminopimeloyl-D-alanyl-D-alanine in the cytosol. UDP-N-acetylmuramoyl-L-alanyl-gamma-D-glutamyl-meso-2,6-diaminopimeloyl-D-alanyl-D-alanine:undecaprenyl-phosphate phospho-N-acetylmuramoyl-pentapeptide-transferase (EC 2.7.8.13), encoded by HFBJIN_08560.
- Undecaprenylphosphate + UDPMurAc(oyl-L-Ala-D-gamma-Glu-L-Lys-D-Ala-D-Ala) ⇌ UMP + MurAc(oyl-L-Ala-D-gamma-Glu-L-Lys-D-Ala-D-Ala)-diphospho- undecaprenol in the cytosol. UDPMurAc(oyl-L-Ala-D-gamma-Glu-L-Lys-D-Ala-D-Ala):undecaprenyl-phosphate phospho-N-acetylmuramoyl-pentapeptide-transferase (EC 2.7.8.13), encoded by HFBJIN_08560.
- UDP-N-acetylglucosamine + MurAc(oyl-L-Ala-D-gamma-Glu-L-Lys-D-Ala-D-Ala)-diphospho- undecaprenol ⇌ UDP + Undecaprenyl-diphospho-N-acetylmuramoyl-(N-acetylglucosamine)-L-alanyl-gamma-D-glutamyl-L-lysyl-D-alanyl-D-alanine in the cytosol. UDP-N-acetyl-D-glucosamine:N-acetyl-alpha-D-muramyl(oyl-L-Ala-gamma-D-Glu-L-Lys-D-Ala-D-Ala)-diphosphoundecaprenol 4-beta-N-acetylglucosaminlytransferase (EC 2.4.1.227), encoded by HFBJIN_22200.
- UDP-N-acetylglucosamine + Undecaprenyl-diphospho-N-acetylmuramoyl-L-alanyl-D-glutamyl-meso-2-6-diaminopimeloyl-D-alanyl-D-alanine ⇌ UDP + Undecaprenyl-diphospho-N-acetylmuramoyl--N-acetylglucosamine-L-ala-D-glu-meso-2-6-diaminopimeloyl-D-ala-D-ala in the cytosol. UDP-N-acetyl-D-glucosamine:undecaprenyl-diphospho-N-acetylmuramoyl-L-alanyl-gamma-D-glutamyl-meso-2,6-diaminopimeloyl-D-alanyl-D-alanine 4-beta-N-acetylglucosaminlytransferase (EC 2.4.1.227), encoded by HFBJIN_22200.
- H+ + NADPH + UDP-N-acetylglucosamine enolpyruvate → NADP + UDP-MurNAc in the cytosol. UDP-N-acetylmuramate:NADP+ oxidoreductase (EC 1.3.1.98, 1.1.1.158), encoded by HFBJIN_24705.
- ATP + Ala-Ala + UDP-N-acetylmuramoyl-L-alanyl-D-glutamyl-L-lysine → Phosphate + H+ + ADP + UDP-N-acetylmuramoyl-L-alanyl-D-glutamyl-L-lysyl-D-alanyl-D-alanine in the cytosol. UDP-N-acetylmuramoyl-L-alanyl-D-glutamyl-L-lysine:alanyl-D-alanine ligase (ADP-forming) (EC 6.3.2.10), encoded by HFBJIN_08555.

Genes: HFBJIN_02390, HFBJIN_26170, HFBJIN_00660, HFBJIN_07295, HFBJIN_24705, HFBJIN_00440, HFBJIN_08555, HFBJIN_22200, HFBJIN_08560